Transport, Inner Membrane in Streptomyces rubidus CGMCC 4 2026
Subsystem of EMBL GEMs Streptomyces rubidus CGMCC 4 2026, a genome-scale metabolic model of Streptomyces rubidus CGMCC 4 2026. It holds 125 reactions and 69 genes.
The model file names no subsystems; reactions are grouped by the subsystem or pathway that their identifiers have in BiGG, VMH, KEGG or MetaCyc, so a group may be only a fragment of its pathway.

- 1,2-Diacyl-sn-glycerol (didodecanoyl, n-C12:0) [periplasm] -> 1,2-Diacyl-sn-glycerol (didodecanoyl, n-C12:0) [cytosol]. 1,2 diacylglycerol transport via flipping (periplasm to cytoplasm, n-C12:0), no gene assigned.
- 1,2-Diacyl-sn-glycerol (ditetradecanoyl, n-C14:0) [periplasm] -> 1,2-Diacyl-sn-glycerol (ditetradecanoyl, n-C14:0) [cytosol]. 1,2 diacylglycerol transport via flipping (periplasm to cytoplasm, n-C14:0), no gene assigned.
- 1,2-Diacyl-sn-glycerol (ditetradec-7-enoyl, n-C14:1) [periplasm] -> 1,2-Diacyl-sn-glycerol (ditetradec-7-enoyl, n-C14:1) [cytosol]. 1,2 diacylglycerol transport via flipping (periplasm to cytoplasm, n-C14:1), no gene assigned.
- 1,2-Diacyl-sn-glycerol (dihexadecanoyl, n-C16:0) [periplasm] -> 1,2-Diacyl-sn-glycerol (dihexadecanoyl, n-C16:0) [cytosol]. 1,2 diacylglycerol transport via flipping (periplasm to cytoplasm, n-C16:0), no gene assigned.
- 1,2-Diacyl-sn-glycerol (dihexadec-9-enoyl, n-C16:1) [periplasm] -> 1,2-Diacyl-sn-glycerol (dihexadec-9-enoyl, n-C16:1) [cytosol]. 1,2 diacylglycerol transport via flipping (periplasm to cytoplasm, n-C16:1), no gene assigned.
- 1,2-Diacyl-sn-glycerol (dioctadecanoyl, n-C18:0) [periplasm] -> 1,2-Diacyl-sn-glycerol (dioctadecanoyl, n-C18:0) [cytosol]. 1,2 diacylglycerol transport via flipping (periplasm to cytoplasm, n-C18:0), no gene assigned.
- 1,2-Diacyl-sn-glycerol (dioctadec-11-enoyl, n-C18:1) [periplasm] -> 1,2-Diacyl-sn-glycerol (dioctadec-11-enoyl, n-C18:1) [cytosol]. 1,2 diacylglycerol transport via flipping (periplasm to cytoplasm, n-C18:1), no gene assigned.
- 2-Acyl-sn-glycero-3-phosphoethanolamine (n-C12:0) [periplasm] -> 2-Acyl-sn-glycero-3-phosphoethanolamine (n-C12:0) [cytosol]. 2-Acyl-sn-glycero-3-phosphoethanolamine (n-C12:0) transporter via facilitated diffusion (periplasm), no gene assigned.
- 2-Acyl-sn-glycero-3-phosphoethanolamine (n-C14:0) [periplasm] -> 2-Acyl-sn-glycero-3-phosphoethanolamine (n-C14:0) [cytosol]. 2-Acyl-sn-glycero-3-phosphoethanolamine (n-C14:0) transporter via facilitated diffusion (periplasm), no gene assigned.
- 2-Acyl-sn-glycero-3-phosphoethanolamine (n-C14:1) [periplasm] -> 2-Acyl-sn-glycero-3-phosphoethanolamine (n-C14:1) [cytosol]. 2-Acyl-sn-glycero-3-phosphoethanolamine (n-C14:1) transporter via facilitated diffusion (periplasm), no gene assigned.
- 2-Acyl-sn-glycero-3-phosphoethanolamine (n-C16:0) [periplasm] -> 2-Acyl-sn-glycero-3-phosphoethanolamine (n-C16:0) [cytosol]. 2-Acyl-sn-glycero-3-phosphoethanolamine (n-C16:0) transporter via facilitated diffusion (periplasm), no gene assigned.
- 2-Acyl-sn-glycero-3-phosphoethanolamine (n-C16:1) [periplasm] -> 2-Acyl-sn-glycero-3-phosphoethanolamine (n-C16:1) [cytosol]. 2-Acyl-sn-glycero-3-phosphoethanolamine (n-C16:1) transporter via facilitated diffusion (periplasm), no gene assigned.
- 2-Acyl-sn-glycero-3-phosphoethanolamine (n-C18:0) [periplasm] -> 2-Acyl-sn-glycero-3-phosphoethanolamine (n-C18:0) [cytosol]. 2-Acyl-sn-glycero-3-phosphoethanolamine (n-C18:0) transporter via facilitated diffusion (periplasm), no gene assigned.
- 2-Acyl-sn-glycero-3-phosphoethanolamine (n-C18:1) [periplasm] -> 2-Acyl-sn-glycero-3-phosphoethanolamine (n-C18:1) [cytosol]. 2-Acyl-sn-glycero-3-phosphoethanolamine (n-C18:1) transporter via facilitated diffusion (periplasm), no gene assigned.
- H+ [periplasm] + 4-Hydroxybenzaldehyde [periplasm] -> H+ [cytosol] + 4-Hydroxybenzaldehyde [cytosol]. 4-hydroxybenzoaldehyde transport in via proton symport  (periplasm), no gene assigned.
- H+ [periplasm] + 4-Hydroxyphenylacetate [periplasm] -> H+ [cytosol] + 4-Hydroxyphenylacetate [cytosol]. 4 hydroxyphenylacetate transport in via proton symport periplasm, encoded by WP_069462579.1.
- N-Acetylneuraminate [periplasm] + H+ [periplasm] -> N-Acetylneuraminate [cytosol] + H+ [cytosol]. N-acetylneuraminate proton symport (periplasm), encoded by WP_079138210.1.
- Acetate [periplasm] + H+ [periplasm] <-> Acetate [cytosol] + H+ [cytosol]. Acetate reversible transport via proton symport (periplasm), encoded by WP_075016293.1.
- Acetate [periplasm] + Sodium [periplasm] <-> Acetate [cytosol] + Sodium [cytosol]. Na+/Acetate symport (periplasm), encoded by WP_069463318.1 or WP_075016293.1.
- Adenine [periplasm] + H+ [periplasm] <-> Adenine [cytosol] + H+ [cytosol]. Adenine transport via proton symport (reversible) (periplasm), encoded by WP_069465362.1.
- Adenosine [periplasm] + H+ [periplasm] <-> Adenosine [cytosol] + H+ [cytosol]. Adenosine transport in via proton symport (periplasm), no gene assigned.
- ATP [cytosol] + H2O [cytosol] + D-Alanyl-D-alanine [periplasm] -> ADP [cytosol] + D-Alanyl-D-alanine [cytosol] + H+ [cytosol] + Phosphate [cytosol]. D-alanyl-D-alanine (DalaDala) transport via ABC system (periplasm), no gene assigned.
- L-Arabinose [cytosol] + H+ [periplasm] -> H+ [cytosol] + L-Arabinose [periplasm]. L-arabinose transport via proton antiport (periplasm), encoded by WP_069463417.1.
- Phosphoenolpyruvate [cytosol] + L-Ascorbate [periplasm] -> L-ascorbate-6-phosphate [cytosol] + Pyruvate [cytosol]. L-ascorbate transport via PEP:Pyr PTS (periplasm), no gene assigned.
- H+ [periplasm] + Pyruvate [periplasm] <-> H+ [cytosol] + Pyruvate [cytosol]. Pyruvate reversible transport via proton symport (periplasm), encoded by WP_075016293.1.
- Arsenite [cytosol] + ATP [cytosol] + H2O [cytosol] -> ADP [cytosol] + H+ [cytosol] + Phosphate [cytosol] + Arsenite [periplasm]. Arsenite efflux via ATP hydrolysis (periplasm) (EC 3.6.3.16), encoded by WP_075017180.1.
- H+ [periplasm] + Arsenate [periplasm] <-> Arsenate [cytosol] + H+ [cytosol]. Arsenate reversible transport via symport (periplasm), encoded by WP_069466141.1.
- ATP [cytosol] + H2O [cytosol] + Butanesulfonate [periplasm] -> ADP [cytosol] + Butanesulfonate [cytosol] + H+ [cytosol] + Phosphate [cytosol]. Butanesulfonate transport via ABC system (periplasm), encoded by (WP_069461969.1 and WP_069461970.1 and WP_069465732.1) or (WP_069461969.1 and WP_069461970.1 and WP_069465928.1) or (WP_069461969.1 and WP_069461970.1 and WP_079138175.1) or (WP_069461970.1 and WP_075016779.1 and WP_079138175.1) or (WP_075016286.1 and WP_075016287.1 and WP_075016350.1).
- Butyrate (n-C4:0) [periplasm] + H+ [periplasm] <-> Butyrate (n-C4:0) [cytosol] + H+ [cytosol]. Butyrate transport via proton symport, reversible (periplasm), encoded by WP_075016293.1.
- Butyrate (n-C4:0) [periplasm] + Sodium [periplasm] -> Butyrate (n-C4:0) [cytosol] + Sodium [cytosol]. Butyrate transport via sodium symport (periplasm), encoded by WP_075016293.1.
- H+ [periplasm] + Benzaldehyde [periplasm] -> H+ [cytosol] + Benzaldehyde [cytosol]. Benzaldehyde transport in via proton symport (periplasm), no gene assigned.
- ATP [cytosol] + H2O [cytosol] + Calcium [periplasm] -> ADP [cytosol] + Calcium [cytosol] + H+ [cytosol] + Phosphate [cytosol]. Calcium transport via ABC system (periplasm) (EC 3.6.3.8), encoded by WP_069465360.1.
- Phosphoenolpyruvate [cytosol] + Cellobiose [extracellular space] -> Pyruvate [cytosol] + 6pgg c [cytosol]. Cellobiose transport via PEPPyr PTS, no gene assigned.
- Phosphoenolpyruvate [cytosol] + N,N'-diacetylchitobiose [periplasm] -> Diacetylchitobiose-6-phosphate [cytosol] + Pyruvate [cytosol]. Chitobiose transport via PEP:Pyr PTS (periplasm), encoded by WP_069463489.1.
- CO2 [periplasm] <-> CO2 [cytosol]. CO2 transporter via diffusion (periplasm), spontaneous (no gene).
- L-Cysteine [cytosol] -> L-Cysteine [periplasm]. L-cysteine export via facilitated transport, encoded by WP_075016717.1.
- D-Alanine [periplasm] + H+ [periplasm] -> D-Alanine [cytosol] + H+ [cytosol]. D-alanine transport in via proton symport (periplasm), no gene assigned.
- H+ [periplasm] + D Arabinose [cytosol] -> H+ [cytosol] + D Arabinose [periplasm]. D-arabinose transport via proton antiport (periplasm), encoded by WP_069463417.1 or WP_069464663.1.
- H+ [periplasm] + D-Lactate [periplasm] <-> H+ [cytosol] + D-Lactate [cytosol]. D-lactate transport via proton symport (periplasm), encoded by WP_069465775.1.
- ATP [cytosol] + H2O [cytosol] + Ethanesulfonate [periplasm] -> ADP [cytosol] + Ethanesulfonate [cytosol] + H+ [cytosol] + Phosphate [cytosol]. Ethanesulfonate transport via ABC system (periplasm), encoded by (WP_069461969.1 and WP_069461970.1 and WP_069465732.1) or (WP_069461969.1 and WP_069461970.1 and WP_069465928.1) or (WP_069461969.1 and WP_069461970.1 and WP_079138175.1) or (WP_069461970.1 and WP_075016779.1 and WP_079138175.1) or (WP_075016286.1 and WP_075016287.1 and WP_075016350.1).
- Ethanol [periplasm] <-> Ethanol [cytosol]. Ethanol reversible transport via diffusion (periplasm), spontaneous (no gene).
- GTP [cytosol] + H2O [cytosol] + Fe2+ [periplasm] -> Fe2+ [cytosol] + GDP [cytosol] + H+ [cytosol] + Phosphate [cytosol]. Iron (II) transport via ABC system (GTP) (periplasm), encoded by WP_069463339.1.
- GTP [cytosol] + H2O [cytosol] + Fe3+ [periplasm] -> Fe3+ [cytosol] + GDP [cytosol] + H+ [cytosol] + Phosphate [cytosol]. Iron (III) transport via ABC system (GTP) (periplasm), encoded by WP_069463339.1.
- ATP [cytosol] + Enterochelin [cytosol] + H2O [cytosol] -> ADP [cytosol] + H+ [cytosol] + Phosphate [cytosol] + Enterochelin [periplasm]. Enterochelin transport2 via ABC system periplasm, encoded by WP_079176002.1.
- Enterochelin [cytosol] + H+ [periplasm] -> H+ [cytosol] + Enterochelin [periplasm]. Enterochelin transport (secretion), encoded by WP_075017341.1.
- ATP [cytosol] + H2O [cytosol] + Sn-Glycero-3-phosphoethanolamine [periplasm] -> ADP [cytosol] + Sn-Glycero-3-phosphoethanolamine [cytosol] + H+ [cytosol] + Phosphate [cytosol]. Sn-glycerol-3-phosphoethanolamine transport via ABC system (periplasm), encoded by (WP_069462432.1 and WP_069464444.1 and WP_069464445.1 and WP_069465653.1) or (WP_069462432.1 and WP_069464445.1 and WP_069465653.1 and WP_069466542.1) or (WP_069462432.1 and WP_069465653.1 and WP_069466253.1 and WP_069466542.1) or (WP_069462432.1 and WP_069466253.1 and WP_069466542.1 and WP_079138931.1).
- ATP [cytosol] + H2O [cytosol] + Glycerophosphoglycerol [periplasm] -> ADP [cytosol] + Glycerophosphoglycerol [cytosol] + H+ [cytosol] + Phosphate [cytosol]. Sn-glycerol-3-phosphoglycerol transport via ABC system (periplasm), encoded by (WP_069462432.1 and WP_069464444.1 and WP_069464445.1 and WP_069465653.1) or (WP_069462432.1 and WP_069464445.1 and WP_069465653.1 and WP_069466542.1) or (WP_069462432.1 and WP_069465653.1 and WP_069466253.1 and WP_069466542.1) or (WP_069462432.1 and WP_069466253.1 and WP_069466542.1 and WP_079138931.1).
- D-Galactose [periplasm] + H+ [periplasm] -> D-Galactose [cytosol] + H+ [cytosol]. D-galactose transport in via proton symport (periplasm), encoded by WP_075017691.1.
- D-Galacturonate [periplasm] + H+ [periplasm] <-> D-Galacturonate [cytosol] + H+ [cytosol]. D-galacturonate transport via proton symport, reversible (periplasm), encoded by WP_075016839.1.
- D-Gluconate [periplasm] + H+ [periplasm] <-> D-Gluconate [cytosol] + H+ [cytosol]. D-gluconate transport via proton symport, reversible (periplasm), encoded by WP_075017156.1.
- D-Glucose [periplasm] + H+ [periplasm] -> D-Glucose [cytosol] + H+ [cytosol]. D-glucose transport in via proton symport (periplasm), encoded by WP_069461948.1 or WP_075017691.1.
- D-Glucuronate [periplasm] + H+ [periplasm] <-> D-Glucuronate [cytosol] + H+ [cytosol]. D-glucuronate transport via proton symport, reversible (periplasm), encoded by WP_075016839.1.
- ATP [cytosol] + H2O [cytosol] + Glycerol 3-phosphate [periplasm] -> ADP [cytosol] + Glycerol 3-phosphate [cytosol] + H+ [cytosol] + Phosphate [cytosol]. Sn-Glycerol 3-phosphate transport via ABC system (periplasm) (EC 3.6.3.20), encoded by (WP_069462432.1 and WP_069464444.1 and WP_069464445.1 and WP_069465653.1) or (WP_069462432.1 and WP_069464445.1 and WP_069465653.1 and WP_069466542.1) or (WP_069462432.1 and WP_069465653.1 and WP_069466253.1 and WP_069466542.1) or (WP_069462432.1 and WP_069466253.1 and WP_069466542.1 and WP_079138931.1).
- Glycolate [periplasm] + H+ [periplasm] <-> Glycolate [cytosol] + H+ [cytosol]. Glycolate transport via proton symport, reversible (periplasm), encoded by WP_069465775.1.
- Glycolate [periplasm] + Sodium [periplasm] -> Glycolate [cytosol] + Sodium [cytosol]. Glycolate transport via sodium symport (periplasm), encoded by WP_069463318.1.
- Glycerol [cytosol] <-> Glycerol [periplasm]. Glycerol transport via channel (periplasm), encoded by WP_069461987.1 (can also be spontaneous).
- H2O [periplasm] <-> H2O [cytosol]. H2O transport via diffusion (periplasm), encoded by WP_079176165.1 (can also be spontaneous).
- H2 [periplasm] <-> H2 [cytosol]. Hydrogen transport diffusion (periplasm), spontaneous (no gene).
- H+ [periplasm] + Hexanoate (n-C6:0) [periplasm] <-> H+ [cytosol] + Hexanoate (n-C6:0) [cytosol]. Hexanoate transport via proton symport, reversible (periplasm), no gene assigned.
- ATP [cytosol] + H2O [cytosol] + L-Histidine [periplasm] -> ADP [cytosol] + H+ [cytosol] + L-Histidine [cytosol] + Phosphate [cytosol]. L-histidine transport via ABC system (periplasm) (EC 3.6.3.21), encoded by WP_069465347.1 and WP_069465348.1.
- 3-(3-hydroxy-phenyl)propionate [periplasm] + H+ [periplasm] <-> 3-(3-hydroxy-phenyl)propionate [cytosol] + H+ [cytosol]. 3-(3-hydroxyphenyl)propionate transport via proton symport, reversible (periplasm), encoded by WP_079138408.1 or WP_079138822.1 or WP_079175947.1.
- ATP [cytosol] + H2O [cytosol] + L-Isoleucine [periplasm] -> ADP [cytosol] + H+ [cytosol] + L-Isoleucine [cytosol] + Phosphate [cytosol]. L-isoleucine transport via ABC system (periplasm), encoded by (WP_069462446.1 and WP_069462844.1 and WP_069462845.1 and WP_069467130.1 and WP_079138240.1) or (WP_069462446.1 and WP_069462845.1 and WP_069467130.1 and WP_075017606.1 and WP_079138240.1).
- ATP [cytosol] + H2O [cytosol] + Isethionic acid [periplasm] -> ADP [cytosol] + H+ [cytosol] + Isethionic acid [cytosol] + Phosphate [cytosol]. Isethionate transport via ABC system (periplasm), encoded by (WP_069461969.1 and WP_069461970.1 and WP_069465732.1) or (WP_069461969.1 and WP_069461970.1 and WP_069465928.1) or (WP_069461969.1 and WP_069461970.1 and WP_079138175.1) or (WP_069461970.1 and WP_075016779.1 and WP_079138175.1) or (WP_075016286.1 and WP_075016287.1 and WP_075016350.1).
- Lactose [cytosol] + H+ [periplasm] -> H+ [cytosol] + Lactose [periplasm]. Lactose transport via proton aniport (periplasm), encoded by WP_069463417.1.
- ATP [cytosol] + H2O [cytosol] + L-Cysteate [periplasm] -> ADP [cytosol] + H+ [cytosol] + Phosphate [cytosol] + L-Cysteate [cytosol]. L-cysteate transport via ABC system (periplasm), encoded by WP_075016286.1 and WP_075016287.1 and WP_075016350.1.
- ATP [cytosol] + H2O [cytosol] + L-Leucine [periplasm] -> ADP [cytosol] + H+ [cytosol] + L-Leucine [cytosol] + Phosphate [cytosol]. L-leucine transport via ABC system (periplasm), encoded by (WP_069462446.1 and WP_069462844.1 and WP_069462845.1 and WP_069467130.1 and WP_079138240.1) or (WP_069462446.1 and WP_069462845.1 and WP_069467130.1 and WP_075017606.1 and WP_079138240.1).
- H+ [periplasm] + L-Lactate [periplasm] <-> H+ [cytosol] + L-Lactate [cytosol]. L-lactate reversible transport via proton symport (periplasm), encoded by WP_069465775.1.
- Methanol [periplasm] <-> Methanol [cytosol]. Methanol reversible transport via diffusion (periplasm), spontaneous (no gene).
- ATP [cytosol] + H2O [cytosol] + Methanesulfonate [periplasm] -> ADP [cytosol] + H+ [cytosol] + Methanesulfonate [cytosol] + Phosphate [cytosol]. Methanesulfonate transport via ABC system (periplasm), encoded by (WP_069461969.1 and WP_069461970.1 and WP_069465732.1) or (WP_069461969.1 and WP_069461970.1 and WP_069465928.1) or (WP_069461969.1 and WP_069461970.1 and WP_079138175.1) or (WP_069461970.1 and WP_075016779.1 and WP_079138175.1) or (WP_075016286.1 and WP_075016287.1 and WP_075016350.1).
- Formate [cytosol] + Oxalate [periplasm] <-> Oxalate [cytosol] + Formate [periplasm]. Oxalate:Formate antiporter (periplasm), no gene assigned.
- ATP [cytosol] + H2O [cytosol] + 1,2-didodecanoyl-sn-glycerol 3-phosphate [cytosol] -> ADP [cytosol] + H+ [cytosol] + Phosphate [cytosol] + 1,2-didodecanoyl-sn-glycerol 3-phosphate [periplasm]. Phosphatidate transport via ABC system (n-C12:0, periplasm), encoded by WP_069462000.1 or WP_069465398.1 or WP_079138661.1.
- ATP [cytosol] + H2O [cytosol] + 1,2-ditetradecanoyl-sn-glycerol 3-phosphate [cytosol] -> ADP [cytosol] + H+ [cytosol] + Phosphate [cytosol] + 1,2-ditetradecanoyl-sn-glycerol 3-phosphate [periplasm]. Phosphatidate transport via ABC system (n-C14:0, periplasm), encoded by WP_069462000.1 or WP_069465398.1 or WP_079138661.1.
- ATP [cytosol] + H2O [cytosol] + 1,2-ditetradec-7-enoyl-sn-glycerol 3-phosphate [cytosol] -> ADP [cytosol] + H+ [cytosol] + Phosphate [cytosol] + 1,2-ditetradec-7-enoyl-sn-glycerol 3-phosphate [periplasm]. Phosphatidate transport via ABC system (n-C14:1, periplasm), encoded by WP_069462000.1 or WP_069465398.1 or WP_079138661.1.
- ATP [cytosol] + H2O [cytosol] + 1,2-dihexadecanoyl-sn-glycerol 3-phosphate [cytosol] -> ADP [cytosol] + H+ [cytosol] + Phosphate [cytosol] + 1,2-dihexadecanoyl-sn-glycerol 3-phosphate [periplasm]. Phosphatidate transport via ABC system (n-C16:0, periplasm), encoded by WP_069462000.1 or WP_069465398.1 or WP_079138661.1.
- ATP [cytosol] + H2O [cytosol] + 1,2-dihexadec-9-enoyl-sn-glycerol 3-phosphate [cytosol] -> ADP [cytosol] + H+ [cytosol] + Phosphate [cytosol] + 1,2-dihexadec-9-enoyl-sn-glycerol 3-phosphate [periplasm]. Phosphatidate transport via ABC system (n-C16:1, periplasm), encoded by WP_069462000.1 or WP_069465398.1 or WP_079138661.1.
- ATP [cytosol] + H2O [cytosol] + 1,2-dioctadecanoyl-sn-glycerol 3-phosphate [cytosol] -> ADP [cytosol] + H+ [cytosol] + Phosphate [cytosol] + 1,2-dioctadecanoyl-sn-glycerol 3-phosphate [periplasm]. Phosphatidate transport via ABC system (n-C18:0, periplasm), encoded by WP_069462000.1 or WP_069465398.1 or WP_079138661.1.
- ATP [cytosol] + H2O [cytosol] + 1,2-dioctadec-11-enoyl-sn-glycerol 3-phosphate [cytosol] -> ADP [cytosol] + H+ [cytosol] + Phosphate [cytosol] + 1,2-dioctadec-11-enoyl-sn-glycerol 3-phosphate [periplasm]. Phosphatidate transport via ABC system (n-C18:1, periplasm), encoded by WP_069462000.1 or WP_069465398.1 or WP_079138661.1.
- Sodium [periplasm] + Phenylacetic acid [periplasm] <-> Sodium [cytosol] + Phenylacetic acid [cytosol]. Phenylacetic acid transport via sodium symport MSF, no gene assigned.
- ATP [cytosol] + H2O [cytosol] + Phosphatidylethanolamine (didodecanoyl, n-C12:0) [cytosol] -> ADP [cytosol] + H+ [cytosol] + Phosphate [cytosol] + Phosphatidylethanolamine (didodecanoyl, n-C12:0) [periplasm]. Phosphatidylethanolamine transport via ABC system (n-C12:0, periplasm), encoded by WP_069462000.1 or WP_069465398.1 or WP_075017926.1 or WP_079138661.1.
- ATP [cytosol] + H2O [cytosol] + Phosphatidylethanolamine (ditetradecanoyl, n-C14:0) [cytosol] -> ADP [cytosol] + H+ [cytosol] + Phosphate [cytosol] + Phosphatidylethanolamine (ditetradecanoyl, n-C14:0) [periplasm]. Phosphatidylethanolamine transport via ABC system (n-C14:0, periplasm), encoded by WP_069462000.1 or WP_069465398.1 or WP_079138661.1.
- ATP [cytosol] + H2O [cytosol] + Phosphatidylethanolamine (ditetradec-7-enoyl, n-C14:1) [cytosol] -> ADP [cytosol] + H+ [cytosol] + Phosphate [cytosol] + Phosphatidylethanolamine (ditetradec-7-enoyl, n-C14:1) [periplasm]. Phosphatidylethanolamine transport via ABC system (n-C14:1, periplasm), encoded by WP_069462000.1 or WP_069465398.1 or WP_079138661.1.
- ATP [cytosol] + H2O [cytosol] + Phosphatidylethanolamine (dihexadecanoyl, n-C16:0) [cytosol] -> ADP [cytosol] + H+ [cytosol] + Phosphate [cytosol] + Phosphatidylethanolamine (dihexadecanoyl, n-C16:0) [periplasm]. Phosphatidylethanolamine transport via ABC system (n-C16:0, periplasm), encoded by WP_069462000.1 or WP_069465398.1 or WP_075017926.1 or WP_079138661.1.
- ATP [cytosol] + H2O [cytosol] + Phosphatidylethanolamine (dihexadec-9enoyl, n-C16:1) [cytosol] -> ADP [cytosol] + H+ [cytosol] + Phosphate [cytosol] + Phosphatidylethanolamine (dihexadec-9enoyl, n-C16:1) [periplasm]. Phosphatidylethanolamine transport via ABC system (n-C16:1, periplasm), encoded by WP_069462000.1 or WP_069465398.1 or WP_075017926.1 or WP_079138661.1.
- ATP [cytosol] + H2O [cytosol] + Phosphatidylethanolamine (dioctadecanoyl, n-C18:0) [cytosol] -> ADP [cytosol] + H+ [cytosol] + Phosphate [cytosol] + Phosphatidylethanolamine (dioctadecanoyl, n-C18:0) [periplasm]. Phosphatidylethanolamine transport via ABC system (n-C18:0, periplasm), encoded by WP_069462000.1 or WP_069465398.1 or WP_075017926.1 or WP_079138661.1.
- ATP [cytosol] + H2O [cytosol] + Phosphatidylethanolamine (dioctadec-11-enoyl, n-C18:1) [cytosol] -> ADP [cytosol] + H+ [cytosol] + Phosphate [cytosol] + Phosphatidylethanolamine (dioctadec-11-enoyl, n-C18:1) [periplasm]. Phosphatidylethanolamine transport via ABC system (n-C18:1, periplasm), encoded by WP_069462000.1 or WP_069465398.1 or WP_075017926.1 or WP_079138661.1.
- ATP [cytosol] + H2O [cytosol] + Phosphatidylglycerol (didodecanoyl, n-C12:0) [cytosol] -> ADP [cytosol] + H+ [cytosol] + Phosphate [cytosol] + Phosphatidylglycerol (didodecanoyl, n-C12:0) [periplasm]. Phosphatidylglycerol transport via ABC system (n-C12:0, periplasm), encoded by WP_069462000.1 or WP_069465398.1 or WP_079138661.1.
- ATP [cytosol] + H2O [cytosol] + Phosphatidylglycerol (ditetradecanoyl, n-C14:0) [cytosol] -> ADP [cytosol] + H+ [cytosol] + Phosphate [cytosol] + Phosphatidylglycerol (ditetradecanoyl, n-C14:0) [periplasm]. Phosphatidylglycerol transport via ABC system (n-C14:0, periplasm), encoded by WP_069462000.1 or WP_069465398.1 or WP_079138661.1.
- ATP [cytosol] + H2O [cytosol] + Phosphatidylglycerol (ditetradec-7-enoyl, n-C14:1) [cytosol] -> ADP [cytosol] + H+ [cytosol] + Phosphate [cytosol] + Phosphatidylglycerol (ditetradec-7-enoyl, n-C14:1) [periplasm]. Phosphatidylglycerol transport via ABC system (n-C14:1, periplasm), encoded by WP_069462000.1 or WP_069465398.1 or WP_079138661.1.
- ATP [cytosol] + H2O [cytosol] + Phosphatidylglycerol (dihexadecanoyl, n-C16:0) [cytosol] -> ADP [cytosol] + H+ [cytosol] + Phosphate [cytosol] + Phosphatidylglycerol (dihexadecanoyl, n-C16:0) [periplasm]. Phosphatidylglycerol transport via ABC system (n-C16:0, periplasm), encoded by WP_069462000.1 or WP_069465398.1 or WP_079138661.1.
- ATP [cytosol] + H2O [cytosol] + Phosphatidylglycerol (dihexadec-9-enoyl, n-C16:1) [cytosol] -> ADP [cytosol] + H+ [cytosol] + Phosphate [cytosol] + Phosphatidylglycerol (dihexadec-9-enoyl, n-C16:1) [periplasm]. Phosphatidylglycerol transport via ABC system (n-C16:1, periplasm), encoded by WP_069462000.1 or WP_069465398.1 or WP_079138661.1.
- ATP [cytosol] + H2O [cytosol] + Phosphatidylglycerol (dioctadecanoyl, n-C18:0) [cytosol] -> ADP [cytosol] + H+ [cytosol] + Phosphate [cytosol] + Phosphatidylglycerol (dioctadecanoyl, n-C18:0) [periplasm]. Phosphatidylglycerol transport via ABC system (n-C18:0, periplasm), encoded by WP_069462000.1 or WP_069465398.1 or WP_079138661.1.
- ATP [cytosol] + H2O [cytosol] + Phosphatidylglycerol (dioctadec-11-enoyl, n-C18:1) [cytosol] -> ADP [cytosol] + H+ [cytosol] + Phosphate [cytosol] + Phosphatidylglycerol (dioctadec-11-enoyl, n-C18:1) [periplasm]. Phosphatidylglycerol transport via ABC system (n-C18:1, periplasm), encoded by WP_069462000.1 or WP_069465398.1 or WP_079138661.1.
- ATP [cytosol] + H2O [cytosol] + Phosphatidylglycerophosphate (didodecanoyl, n-C12:0) [cytosol] -> ADP [cytosol] + H+ [cytosol] + Phosphate [cytosol] + Phosphatidylglycerophosphate (didodecanoyl, n-C12:0) [periplasm]. Phosphatidylglycerophosphate transport via ABC system (n-C12:0, periplasm), encoded by WP_069462000.1 or WP_069465398.1 or WP_075017926.1 or WP_079138661.1.
- ATP [cytosol] + H2O [cytosol] + Phosphatidylglycerophosphate (ditetradecanoyl, n-C14:0) [cytosol] -> ADP [cytosol] + H+ [cytosol] + Phosphate [cytosol] + Phosphatidylglycerophosphate (ditetradecanoyl, n-C14:0) [periplasm]. Phosphatidylglycerophosphate transport via ABC system (n-C14:0, periplasm), encoded by WP_069462000.1 or WP_069465398.1 or WP_079138661.1.
- ATP [cytosol] + H2O [cytosol] + Phosphatidylglycerophosphate (ditetradec-7-enoyl, n-C14:1) [cytosol] -> ADP [cytosol] + H+ [cytosol] + Phosphate [cytosol] + Phosphatidylglycerophosphate (ditetradec-7-enoyl, n-C14:1) [periplasm]. Phosphatidylglycerophosphate transport via ABC system (n-C14:1, periplasm), encoded by WP_069462000.1 or WP_069465398.1 or WP_079138661.1.
- ATP [cytosol] + H2O [cytosol] + Phosphatidylglycerophosphate (dihexadecanoyl, n-C16:0) [cytosol] -> ADP [cytosol] + H+ [cytosol] + Phosphate [cytosol] + Phosphatidylglycerophosphate (dihexadecanoyl, n-C16:0) [periplasm]. Phosphatidylglycerophosphate transport via ABC system (n-C16:0, periplasm), encoded by WP_069462000.1 or WP_069465398.1 or WP_075017926.1 or WP_079138661.1.
- ATP [cytosol] + H2O [cytosol] + Phosphatidylglycerophosphate (dihexadec-9-enoyl, n-C16:1) [cytosol] -> ADP [cytosol] + H+ [cytosol] + Phosphate [cytosol] + Phosphatidylglycerophosphate (dihexadec-9-enoyl, n-C16:1) [periplasm]. Phosphatidylglycerophosphate transport via ABC system (n-C16:1, periplasm), encoded by WP_069462000.1 or WP_069465398.1 or WP_075017926.1 or WP_079138661.1.
- ATP [cytosol] + H2O [cytosol] + Phosphatidylglycerophosphate (dioctadecanoyl, n-C18:0) [cytosol] -> ADP [cytosol] + H+ [cytosol] + Phosphate [cytosol] + Phosphatidylglycerophosphate (dioctadecanoyl, n-C18:0) [periplasm]. Phosphatidylglycerophosphate transport via ABC system (n-C18:0, periplasm), encoded by WP_069462000.1 or WP_069465398.1 or WP_075017926.1 or WP_079138661.1.
- ATP [cytosol] + H2O [cytosol] + Phosphatidylglycerophosphate (dioctadec-11-enoyl, n-C18:1) [cytosol] -> ADP [cytosol] + H+ [cytosol] + Phosphate [cytosol] + Phosphatidylglycerophosphate (dioctadec-11-enoyl, n-C18:1) [periplasm]. Phosphatidylglycerophosphate transport via ABC system (n-C18:1, periplasm), encoded by WP_069462000.1 or WP_069465398.1 or WP_075017926.1 or WP_079138661.1.
- ATP [cytosol] + H2O [cytosol] + Protoheme [cytosol] -> ADP [cytosol] + H+ [cytosol] + Phosphate [cytosol] + Protoheme [periplasm]. Protoheme transport via ABC system (periplasm) (EC 3.6.3.41), no gene assigned.
- H2O [cytosol] + Diphosphate [cytosol] -> 2 Phosphate [cytosol] + H+ [periplasm]. Inorganic diphosphatase (one proton translocation) (periplasm) (EC 3.6.1.1), encoded by WP_069461746.1.
- H+ [periplasm] + Propionate (n-C3:0) [periplasm] -> H+ [cytosol] + Propionate (n-C3:0) [cytosol]. H+/Propionate symporter (periplasm), encoded by WP_075016293.1.
- Sodium [periplasm] + Propionate (n-C3:0) [periplasm] -> Sodium [cytosol] + Propionate (n-C3:0) [cytosol]. Na+/Propionate symporter (periplasm), encoded by WP_075016293.1.
- ATP [cytosol] + H2O [cytosol] + Putrescine [periplasm] -> ADP [cytosol] + H+ [cytosol] + Phosphate [cytosol] + Putrescine [cytosol]. Putrescine transport via ABC system (periplasm) (EC 3.6.3.31), encoded by WP_069464810.1.
- Sodium [periplasm] + Pyruvate [periplasm] -> Sodium [cytosol] + Pyruvate [cytosol]. Pyruvate transport via sodium symport, encoded by WP_075016293.1.
- ATP [cytosol] + H2O [cytosol] + D-Ribose [periplasm] -> ADP [cytosol] + H+ [cytosol] + Phosphate [cytosol] + D-Ribose [cytosol]. D-ribose transport via ABC system (periplasm) (EC 3.6.3.17), encoded by WP_069465244.1 or (WP_069464440.1 and WP_069464441.1 and WP_069465244.1).
- ATP [cytosol] + H2O [cytosol] + Salmochelin-S4 [cytosol] -> ADP [cytosol] + H+ [cytosol] + Phosphate [cytosol] + Salmochelin-S4 [periplasm]. Salmochelin S4 transport via ABC system periplasm, encoded by WP_079176002.1.
- Phosphoenolpyruvate [cytosol] + Salicin [periplasm] -> Pyruvate [cytosol] + Salicin 6-phosphate [cytosol]. Salicin transport via PEPPyr  periplasm, no gene assigned.
- H+ [periplasm] + Shikimate [periplasm] -> H+ [cytosol] + Shikimate [cytosol]. Shikimate transport in via proton symport (periplasm), encoded by WP_075017896.1.
- ATP [cytosol] + H2O [cytosol] + Sulfoacetate [periplasm] -> ADP [cytosol] + H+ [cytosol] + Phosphate [cytosol] + Sulfoacetate [cytosol]. Sulfoacetate transport via ABC system (periplasm), encoded by (WP_069461969.1 and WP_069461970.1 and WP_069465732.1) or (WP_069461969.1 and WP_069461970.1 and WP_069465928.1) or (WP_069461969.1 and WP_069461970.1 and WP_079138175.1) or (WP_069461970.1 and WP_075016779.1 and WP_079138175.1) or (WP_075016286.1 and WP_075016287.1 and WP_075016350.1).
- D-tartrate [periplasm] <-> D-tartrate [cytosol]. D Tartrate facilitated transport periplasm, no gene assigned.
- ATP [cytosol] + H2O [cytosol] + Taurine [periplasm] -> ADP [cytosol] + H+ [cytosol] + Phosphate [cytosol] + Taurine [cytosol]. Taurine transport via ABC system (periplasm) (EC 3.6.3.36), encoded by WP_075016286.1 and WP_075016287.1 and WP_075016350.1.
- Urea [periplasm] <-> Urea [cytosol]. Urea transport via facilitate diffusion (periplasm), encoded by WP_069461987.1.
- H+ [periplasm] + Uridine [periplasm] <-> H+ [cytosol] + Uridine [cytosol]. Uridine transport in via proton symport (periplasm), no gene assigned.
- ATP [cytosol] + H2O [cytosol] + L-Valine [periplasm] -> ADP [cytosol] + H+ [cytosol] + Phosphate [cytosol] + L-Valine [cytosol]. L-valine transport via ABC system (periplasm), encoded by (WP_069462446.1 and WP_069462844.1 and WP_069462845.1 and WP_069467130.1 and WP_079138240.1) or (WP_069462446.1 and WP_069462845.1 and WP_069467130.1 and WP_075017606.1 and WP_079138240.1).
- ATP [cytosol] + H2O [cytosol] + L-Arginine [periplasm] -> ADP [cytosol] + L-Arginine [cytosol] + H+ [cytosol] + Phosphate [cytosol]. L-arginine transport via ABC system (periplasm) (EC 3.6.3.21), encoded by WP_069465347.1 and WP_069465348.1.
- L-Arginine [cytosol] + H+ [periplasm] -> H+ [cytosol] + L-Arginine [periplasm]. L-arginine transport out via proton antiport (cytoplasm to periplasm), encoded by WP_075017891.1.
- ATP [cytosol] + Reduced glutathione [cytosol] + H2O [cytosol] -> ADP [cytosol] + H+ [cytosol] + Phosphate [cytosol] + Reduced glutathione [periplasm]. Glutathione export via ABC system (cytoplasm to periplasm), encoded by WP_075016828.1.
- ATP [cytosol] + H2O [cytosol] + Reduced glutathione [periplasm] -> ADP [cytosol] + Reduced glutathione [cytosol] + H+ [cytosol] + Phosphate [cytosol]. Reduced glutathione via ABC system (periplasm), encoded by (WP_069461789.1 and WP_069462577.1 and WP_069462933.1 and WP_069462934.1) or (WP_069461789.1 and WP_069462933.1 and WP_069462934.1 and WP_075016492.1) or (WP_069461789.1 and WP_069462934.1 and WP_069463942.1 and WP_075016492.1).
- ATP [cytosol] + H2O [cytosol] + L-Lysine [periplasm] -> ADP [cytosol] + H+ [cytosol] + L-Lysine [cytosol] + Phosphate [cytosol]. L-lysine transport via ABC system (periplasm) (EC 3.6.3.21), encoded by WP_069465347.1 and WP_069465348.1.
- L-Lysine [cytosol] + H+ [periplasm] -> H+ [cytosol] + L-Lysine [periplasm]. L-lysine transport out via proton antiport (cytoplasm to periplasm), encoded by WP_069462297.1 or WP_075017891.1.
- H+ [periplasm] + Melibiose [periplasm] -> H+ [cytosol] + Melibiose [cytosol]. Melibiose transport in via symport (periplasm), no gene assigned.
- Melibiose [cytosol] + H+ [periplasm] -> H+ [cytosol] + Melibiose [periplasm]. Melibiose transport in via antiport (periplasm), encoded by WP_069463417.1.
- ATP [cytosol] + H2O [cytosol] + L-Threonine [periplasm] -> ADP [cytosol] + H+ [cytosol] + Phosphate [cytosol] + L-Threonine [cytosol]. L-threonine transport via ABC system (periplasm), encoded by WP_069462446.1 and WP_069462844.1 and WP_069462845.1 and WP_069467130.1 and WP_079138240.1.
- L-Threonine [cytosol] + H+ [periplasm] -> H+ [cytosol] + L-Threonine [periplasm]. L-threonine efflux transport via proton antiport (periplasm), encoded by WP_069466459.1.